AGORA 1.03 Lactobacillus reuteri MM4-1A: Alanine and aspartate metabolism
Organism: Lactobacillus reuteri MM4-1A
9 reactions and 10 genes.

1. Alanine Racemase, EC 5.1.1.1
   L-alanine ⇌ D-alanine  (cytosol)
   Genes: 548485.3.peg.1828

2. D-alanine--D-alanine ligase (EC 6.3.2.4)
   2 D-alanine + ATP → ADP + D-Alanyl-D-alanine + H+ + phosphate  (cytosol)
   Genes: 548485.3.peg.652

3. Argininosuccinate Lyase, EC 4.3.2.1
   N(omega)-(L-Arginino)succinate ⇌ L-argininium(1+) + Fumarate  (cytosol)
   Genes: 548485.3.peg.1122

4. argininosuccinate synthase, reversible
   L-aspartate(1-) + ATP + L-citrulline ⇌ AMP + N(omega)-(L-Arginino)succinate + H+ + Diphosphate  (cytosol)
   Genes: 548485.3.peg.1121

5. Asparagine Synthase (Glutamine-Hydrolysing), EC 6.3.5.4
   L-aspartate(1-) + ATP + L-glutamine + H2O → AMP + L-asparagine + L-glutamate(1-) + H+ + Diphosphate  (cytosol)
   Genes: 548485.3.peg.349

6. L-Asparagine Amidohydrolase / Cyanoamino Acid Metabolism / Nitrogen Metabolism Ec:3.5.1.1 Ec:3.5.1.38
   L-asparagine + H2O → L-aspartate(1-) + Ammonium  (cytosol)
   Genes: 548485.3.peg.387

7. asparagine synthetase, EC 6.3.1.1, 6.3.5.4
   L-aspartate(1-) + ATP + Ammonium → AMP + L-asparagine + H+ + Diphosphate  (cytosol)
   Genes: 548485.3.peg.400

8. L-aspartase, EC 4.3.1.1
   L-aspartate(1-) → Fumarate + Ammonium  (cytosol)
   Genes: 548485.3.peg.1005

9. Aspartate Transaminase, EC 2.6.1.1
   2-Oxoglutarate + L-aspartate(1-) ⇌ L-glutamate(1-) + Oxaloacetate  (cytosol)
   Genes: 548485.3.peg.356 or 548485.3.peg.373

Genes: 548485.3.peg.652, 548485.3.peg.1828, 548485.3.peg.1122, 548485.3.peg.1121, 548485.3.peg.349, 548485.3.peg.400, 548485.3.peg.1005, 548485.3.peg.356, 548485.3.peg.373, 548485.3.peg.387